One subsystem of 1262767.0 (lanl/friendlyNets), a genome-scale metabolic model of Catenibacterium sp. CAG:290: 6 reactions and 8 genes.
The model file names no subsystems; reactions are grouped by the subsystem or pathway that their identifiers have in BiGG, VMH, KEGG or MetaCyc, so a group may be only a fragment of its pathway.

1. (S)-Lactate:ferricytochrome-c 2-oxidoreductase, EC 1.1.2.3
   2 Cytochrome c3+ + L-Lactate <-> 2 Cytochrome c2+ + Pyruvate + 2 H+  (cytosol)
   Genes: CDE27431.1

2. ATP:pyruvate,phosphate phosphotransferase, EC 2.7.9.1
   ATP + Phosphate + Pyruvate -> PPi + AMP + Phosphoenolpyruvate + 2 H+  (cytosol)
   Genes: CDE28189.1

3. Acetyl phosphate phosphohydrolase, EC 3.6.1.7
   H2O + Acetylphosphate -> Phosphate + Acetate + H+  (cytosol)
   Genes: CDE27596.1

4. (S)-Malate:NADP+ oxidoreductase(oxaloacetate-decarboxylating), EC 1.1.1.40
   NADP + L-Malate -> NADPH + CO2 + Pyruvate  (cytosol)
   Genes: CDE28154.1

5. Acetyl-CoA:formate C-acetyltransferase, EC 2.3.1.54
   Acetyl-CoA + Formate -> CoA + Pyruvate  (cytosol)
   Genes: CDE27089.1 or CDE28027.1 or CDE27921.1

6. (R)-S-Lactoylglutathione methylglyoxal-lyase (isomerizing), EC 4.4.1.5
   (R)-S-Lactoylglutathione <-> GSH + 2-Oxopropanal  (cytosol)
   Genes: CDE27920.1

Subsystem: Pyruvate metabolism